AGORA2 Yersinia enterocolitica subsp palearctica Y11: Aminobenzoate degradation
Organism: Yersinia enterocolitica subsp palearctica Y11
6 reactions and 9 genes.

1. 4 Hydroxybenzaldehyde NADP oxidoreductase
   4-Hydroxybenzaldehyde (iJN746) + H2O + NADP+ => 4-hydroxybenzoate + 2 H+ + NADPH  (cytosol)
   Genes: epd
   MetaNetX MNXR10055

2. 4 hydroxybenzoate carboxy lyase phenol forming
   4-hydroxybenzoate + H+ <=> CO2 + Phenol  (cytosol)
   Genes: asd or asd
   MetaNetX MNXR7063

3. 4-Nitrophenyl phosphate phosphohydrolase, EC 3.1.3.1, 3.1.3.2, 3.1.3.41
   4-nitrophenyl phosphate(2-) + H2O => H+ + phosphate + 4-Hydroxynitrobenzene, p-Nitrophenol  (cytosol)
   Genes: (phoA or phoA or Y11_RS00925) or yidA
   MetaNetX MNXR6332

4. ATP:anthranilate N-adenylyltransferase
   anthranilate + ATP <=> N-Adenylylanthranilate + Diphosphate  (cytosol)
   Genes: glnD

5. Acylamide aminohydrolase, EC 3.5.1.4
   Benzamide + H2O => benzoate + Ammonium  (cytosol)
   Genes: Y11_RS10545 or Y11_RS10155
   MetaNetX MNXR93869

6. Dihydrophloroglucinol hydrolase
   Dihydrophloroglucinol + H2O <=> 3-Hydroxy-5-oxohexanoate + H+  (cytosol)
   Genes: cbiG